Path2Models BMID000000141226: Nicotinate and nicotinamide metabolism
Organism: Desulfovibrio aespoeensis (strain ATCC 700646 / DSM 10631 / Aspo-2)
22 reactions and 22 genes.
The model assigns no subsystems; reactions are grouped by the KEGG pathway of their KEGG reaction, so a group may be only a fragment of its pathway. Arrows are two-way because the pipeline did not curate directions.

- H(+) + hydrogen peroxide + Iminoaspartate <-> dioxygen + L-aspartate(1-) in the intracellular. L-aspartate:oxygen oxidoreductase (EC 1.4.3.16), encoded by Daes_1719 or Daes_2282 or MetaCyc_GH9Z_1751_MONOMER.
- H(+) + H(+) + Iminoaspartate + NADPH <-> L-aspartate(1-) + NADP(+) in the intracellular. L-aspartate:NADP+ oxidoreductase (deaminating) (EC 1.4.1.21), encoded by Daes_1719 or Daes_2282.
- H(+) + H(+) + NADH(2-) + Iminoaspartate <-> L-aspartate(1-) + NAD(+) in the intracellular. L-aspartate:NAD+ oxidoreductase (deaminating) (EC 1.4.1.21), encoded by Daes_1719 or Daes_2282.
- H2O + ATP + deamido-NAD(2-) + L-glutamine zwitterion <-> H(+) + diphosphate(3-) + AMP + NAD(+) + L-glutamate in the intracellular. Deamido-NAD+:L-glutamine amido-ligase (AMP-forming) (EC 6.3.1.5, 6.3.5.1), encoded by Daes_3278 or MetaCyc_GH9Z_3340_MONOMER.
- H(+) + ATP + beta-nicotinamide D-ribonucleotide <-> diphosphate(3-) + NAD(+) in the intracellular. ATP:nicotinamide-nucleotide adenylyltransferase (EC 2.7.7.1, 2.7.7.18), encoded by Daes_2472.
- H(+) + NADP(+) + ADP <-> ATP + NAD(+) in the intracellular. ATP:NAD+ 2'-phosphotransferase (EC 2.7.1.23), encoded by Daes_1041 or Daes_2128 or MetaCyc_GH9Z_2175_MONOMER or MetaCyc_GH9Z_1057_MONOMER.
- H(+) + diphosphate(3-) + AMP + NAD(+) <-> NH4(+) + ATP + deamido-NAD(2-) in the intracellular. deamido-NAD+:ammonia ligase (AMP-forming) (EC 6.3.1.5, 6.3.5.1), encoded by Daes_3278 or MetaCyc_GH9Z_3340_MONOMER.
- H(+) + nicotinate beta-D-ribonucleotide + ATP <-> diphosphate(3-) + deamido-NAD(2-) in the intracellular. ATP:nicotinamide-nucleotide adenylyltransferase (EC 2.7.7.1, 2.7.7.18), encoded by Daes_2472 or MetaCyc_GH9Z_2526_MONOMER.
- 2 H(+) + 5-phosphoribosyl diphosphate + quinolinate(2-) <-> diphosphate(3-) + CO(2) + nicotinate beta-D-ribonucleotide in the intracellular. Nicotinate-nucleotide:pyrophosphate phosphoribosyltransferase (carboxylating) (EC 2.4.2.19), encoded by Daes_1717 or MetaCyc_GH9Z_1749_MONOMER.
- nicotinate beta-D-ribonucleotide + H2O <-> beta-D-ribosylnicotinate + phosphate in the intracellular. Nicotinate D-ribonucleotide phosphohydrolase (EC 3.1.3.5), encoded by Daes_1747 or Daes_2586.
- H(+) + nicotinate + alpha-D-ribose 1-phosphate(2-) <-> beta-D-ribosylnicotinate + phosphate in the intracellular. Nicotinate D-ribonucleoside:orthophosphate ribosyltransferase (EC 2.4.2.1), encoded by Daes_2085.
- H(+) + nicotinate + 5-phosphoribosyl diphosphate <-> diphosphate(3-) + nicotinate beta-D-ribonucleotide in the intracellular. Nicotinate D-ribonucleotide:diphosphate phosphoribosyltransferase (EC 2.4.2.11), no gene assigned.
- H2O + beta-nicotinamide D-ribonucleotide <-> NH4(+) + nicotinate beta-D-ribonucleotide in the intracellular. Nicotinamide-D-ribonucleotide amidohydrolase (EC 3.5.1.42), encoded by MetaCyc_GH9Z_730_MONOMER.
- H2O + nicotinamide <-> NH4(+) + nicotinate in the intracellular. Nicotinamide amidohydrolase (EC 3.5.1.19), encoded by MetaCyc_GH9Z_2376_MONOMER.
- NADPH + NAD(+) <-> NADH(2-) + NADP(+) in the intracellular. NADPH:NAD+ oxidoreductase (EC 1.6.1.1, 1.6.1.2), encoded by Daes_1041 or Daes_2128.
- H2O + NADP(+) <-> NAD(+) + phosphate in the intracellular. NADP+ 2'-phosphohydrolase (EC 3.1.3.-), no gene assigned.
- H2O + NAD(+) <-> H(+) + nicotinamide + ADP-D-ribose in the intracellular. NAD nucleosidase, mitochondrial (EC 3.2.2.5, 3.2.2.6, 3.5.1.-), no gene assigned.
- H(+) + nicotinamide + alpha-D-ribose 1-phosphate(2-) <-> beta-nicotinamide D-riboside + phosphate in the intracellular. N-Ribosylnicotinamide:orthophosphate ribosyltransferase (EC 2.4.2.1), encoded by Daes_2085.
- H2O + beta-nicotinamide D-ribonucleotide <-> beta-nicotinamide D-riboside + phosphate in the intracellular. Nicotinamide ribonucleotide phosphohydrolase (EC 3.1.3.5), encoded by Daes_1747 or Daes_2586 or MetaCyc_GH9Z_2638_MONOMER.
- H2O + beta-nicotinamide D-ribonucleotide <-> H(+) + nicotinamide + D-ribose 5-phosphate in the intracellular. Nicotinamide D-ribonucleotide phosphoribohydrolase (EC 3.2.2.14), no gene assigned.
- H2O + NAD(+) <-> 2 H(+) + AMP + beta-nicotinamide D-ribonucleotide in the intracellular. NAD+ phosphohydrolase (EC 3.6.1.22, 3.6.1.9, 6.5.1.2), encoded by MetaCyc_GH9Z_1799_MONOMER.
- Iminoaspartate + glycerone phosphate <-> 2 H2O + quinolinate(2-) + phosphate in the intracellular. glycerone phosphate:iminosuccinate alkyltransferase (cyclizing) (EC 2.5.1.72), encoded by Daes_1718 or MetaCyc_GH9Z_1750_MONOMER.